A KEGG organism pathway
Organism: Prochlorococcus marinus MIT 9313 (Prokaryotes > Bacteria > Cyanobacteriota > Prochlorococcus)
The steps and any description are KEGG's general ones. This genome's genes are matched to them by orthology.

## Genes
PMT_1682: Phycobilisome protein (phycoerythrin, alpha-subunit) [K05376]
PMT_1683: Phycobilisome protein (phycoerythrin beta-subunit) [K05377]
PMT_1677: CpeS homolog, phycoerythrin linker-proteins region [K05382]
PMT_1678: CpeT protein homolog [K05383]
PMT_1680: conserved hypothetical protein [K05384]
PMT_1679: putative bilin biosynthesis protein CpeY [K05385]
PMT_1681: putative bilin biosynthesis protein cpeZ [K05386]

This pathway is Photosynthesis - antenna proteins - Prochlorococcus marinus MIT 9313.
KEGG pathway pmt00196
Class: Metabolism > Energy metabolism

The chlorophyll-binding subunits of photosystems I and II are internal antenna light-harvesting proteins of oxygenic photosynthesis. The antenna proteins that exist in phycobilisomes in cyanobacteria and light-harvesting chlorophyll protein complexes in green plants act as peripheral antenna systems, enabling more efficient absorption of light energy.
